AGORA2 Streptococcus sanguinis SK1: Vitamin B2 metabolism
Organism: Streptococcus sanguinis SK1
6 reactions and 12 genes.

reaction | equation | compartment | EC | gene rule | PMID
Ferroxidase | 4 Fe2+ + 4 H+ + O2 → 4 Fe3+ + 2 H2O | cytosol | 1.16.3.1 | A0W71_RS02385 | -
GTP diphosphokinase | ATP + GTP → AMP + Guanosine 3-diphosphate 5-triphosphate + H+ | cytosol | 2.7.6.5 | A0W71_RS03205 or (A0W71_RS05935 or DQM63_RS05860 or DQM63_RS10280 or DQM63_RS08575 or A0W71_RS10695) | -
5-Nucleotidase (dTMP) | H2O + NMN → phosphate + N-Ribosylnicotinamide | cytosol | 3.1.3.35, 3.1.3.5, 3.1.3.89 | A0W71_RS00585 | -
Riboflavin Kinase | ATP + Riboflavin → ADP + FMN + H+ | cytosol | 2.7.1.26 | 888807.3.817_17_19.peg | -
FMN Adenylyltransferase | ATP + FMN + H+ → FAD + Diphosphate | cytosol | 2.7.7.2 | 888807.3.817_17_19.peg | -
FMN reductase | FMN + H+ + NADH → Reduced FMN + NAD+ | cytosol | 1.5.1.29 | DQM63_RS06705 or DQM63_RS05510 or DQM63_RS05515 | -